Purine catabolism in Enterococcus faecalis str Symbioflor 1
Subsystem of AGORA2 Enterococcus faecalis str Symbioflor 1, a genome-scale metabolic model of Enterococcus faecalis str Symbioflor 1, version 2.01. It holds 23 reactions and 32 genes.

- 5-amino-1-(5-phospho-D-ribosyl)imidazole-4-carboxylate + H+ -> 5-amino-1-(5-phospho-D-ribosyl)imidazole + CO2 in the cytosol. 5aizc decarboxylase (EC 4.1.1.21), encoded by (EFS1_RS08240 and (EFS1_RS08235 or EFS1_RS09735)) or (EFS1_RS09735 or EFS1_RS08235) or EFS1_RS08240 or WP_002355450.1.
- 5-Hydroxyisourate + H2O <-> 5-Hydroxy-2-oxo-4-ureido-2,5-dihydro-1H-imidazole-5-carboxylate + H+ in the cytosol. 5-Hydroxyisourate amidohydrolase, encoded by WP_002364044.1 or EFS1_RS07615.
- 5-Hydroxy-2-oxo-4-ureido-2,5-dihydro-1H-imidazole-5-carboxylate + H+ -> Allantoin + CO2 in the cytosol. 2-oxo-4-hydroxy-4-carboxy-5-ureidoimidazoline decarboxylase (EC 4.1.1.97), encoded by WP_002388895.1.
- Allantoin + H2O -> allantoate + H+ in the cytosol. allantoinase (EC 3.5.2.5), encoded by EFS1_RS12475.
- Adenosine + H2O + H+ -> Inosine + Ammonium in the cytosol. Adenosine Deaminase (EC 3.5.4.4), encoded by EFS1_RS00600 or WP_002356163.1.
- Inosine + phosphate <-> Hypoxanthine + alpha-D-Ribose 1-phosphate in the cytosol. Purine-Nucleoside Phosphorylase (Inosine) (EC 2.4.2.1, 2.4.2.15), encoded by (EFS1_RS00660 or EFS1_RS00665) or (WP_002359338.1 or WP_002356180.1).
- Deoxyinosine + phosphate <-> 2-Deoxy-D-ribose 1-phosphate + Hypoxanthine in the cytosol. Purine-Nucleoside Phosphorylase (Deoxyinosine) (EC 2.4.2.1, 2.4.2.4), encoded by (EFS1_RS00665 or EFS1_RS00660) or (WP_002359338.1 or WP_002356180.1).
- 2-deoxyadenosine + phosphate <-> 2-Deoxy-D-ribose 1-phosphate + Adenine in the cytosol. Purine-Nucleoside Phosphorylase (Deoxyadenosine) (EC 2.4.2.1), encoded by (EFS1_RS00665 or EFS1_RS00660) or (WP_002356180.1 or WP_002359338.1).
- Deoxyguanosine + phosphate <-> 2-Deoxy-D-ribose 1-phosphate + Guanine in the cytosol. Purine-Nucleoside Phosphorylase (Deoxyguanosine) (EC 2.4.2.1, 2.4.2.4), encoded by (EFS1_RS00660 or EFS1_RS00665) or (WP_002359338.1 or WP_002356180.1).
- Guanine + H2O + H+ -> Ammonium + Xanthine in the cytosol. Guanine Deaminase (EC 3.5.4.3), encoded by WP_002411108.1 or (WP_002356163.1 or EFS1_RS00600).
- H2O + Xanthine <-> 5-Ureido-4-imidazole carboxylate + H+ in the cytosol. Xanthine hydrolysis, encoded by EFS1_RS04455 or WP_002388798.1 or EFS1_RS12405.
- 5-Ureido-4-imidazole carboxylate + H2O + 2 H+ <-> 4-Amino-5-imidazolecarboxylic acid + CO2 + Ammonium in the cytosol. 5-Ureido-4-imidazole carboxylate hydrolase, encoded by WP_002389693.1 or EFS1_RS03020.
- 5-Phospho-alpha-D-ribose 1-diphosphate + Xanthine -> Diphosphate + Xanthosine 5-phosphate in the cytosol. xanthine phosphoribosyltransferase (EC 2.4.2.22, 2.4.2.8), encoded by (WP_002356260.1 or EFS1_RS01025) or (WP_002356804.1 or EFS1_RS09750).
- H2O + NAD+ + Xanthine -> H+ + NADH + Urate in the cytosol. Xanthine:NAD+ Oxidoreductase (EC 1.17.1.4), encoded by unknown gene and EFS1_RS10505 and EFS1_RS10505.
- phosphate + Urate-3-ribonucleoside <-> alpha-D-Ribose 1-phosphate + Urate in the cytosol. Urate-3-ribonucleoside:orthophosphate D-ribosyltransferase, encoded by EFS1_RS00610 or WP_002356165.1.
- Nebularine + phosphate <-> Purine + alpha-D-Ribose 1-phosphate in the cytosol. Purine nucleoside:orthophosphate ribosyltransferase, encoded by WP_002359338.1 or WP_002356180.1.
- Guanosine + phosphate <-> Guanine + alpha-D-Ribose 1-phosphate in the cytosol. Purine-Nucleoside Phosphorylase (Guanosine) (EC 2.4.2.1, 2.4.2.15), encoded by (EFS1_RS00660 or EFS1_RS00665) or (WP_002359338.1 or WP_002356180.1).
- Adenosine + H2O -> Adenine + D-ribose in the cytosol. adenosine hydrolase (EC 3.2.2.8), encoded by EFS1_RS08480 or WP_002356582.1.
- N-Formimidoylglycine <-> 4-Imidazolone + H2O + H+ in the cytosol. N-Formiminoglycine hydroxylase, encoded by WP_002388798.1 or EFS1_RS12405 or EFS1_RS04455.
- H2O + IMP -> Inosine + phosphate in the cytosol. 5-Nucleotidase (IMP) (EC 3.1.3.5, 3.1.3.99), encoded by EFS1_RS00295 or WP_002411004.1.
- H2O + Ureidoglycine <-> Ammonium + (-)-Ureidoglycolate in the cytosol. Ureidoglycine aminohydrolase (EC 3.5.3.26), encoded by WP_002389693.1 or EFS1_RS03020.
- NAD+ + (-)-Ureidoglycolate -> H+ + NADH + Oxalureate in the cytosol. ureidoglycolate dehydrogenase (EC 1.1.1.154), encoded by WP_002389634.1 or WP_002389634.1.
- NADP+ + (-)-Ureidoglycolate <-> H+ + NADPH + Oxalureate in the cytosol. (S)-urdglyc[c]:nad[c]P+ oxidoreductase (EC 1.1.1.154), encoded by WP_002389634.1 or WP_002389634.1.